One subsystem of output_pathwaytools_IAI1 (PaulineGHG/aucomana), a genome-scale metabolic model of an organism or community that the file does not name: 3 reactions and 3 genes.

- L-aspartate + dioxygen -> H+ + 2-iminosuccinate + hydrogen peroxide in the cytosol. quinolinate synthase, L-aspartate oxidase (B protein) subunit, encoded by ECIAI1_2688.
- 2-iminosuccinate + glycerone phosphate -> quinolinate + 2 H2O + phosphate in the cytosol. quinolinate synthase, subunit A, encoded by ECIAI1_0718.
- 5-phospho-α-D-ribose 1-diphosphate + quinolinate + 2 H+ -> CO2 + β-nicotinate D-ribonucleotide + diphosphate in the cytosol. quinolinate phosphoribosyltransferase, encoded by ECIAI1_0106.

Subsystem: superpathway of nicotine biosynthesis